Path2Models BMID000000141807: Geraniol degradation
Organism: Methylobacterium sp. (strain 4-46)
9 reactions and 10 genes.
The model assigns no subsystems; reactions are grouped by the KEGG pathway of their KEGG reaction, so a group may be only a fragment of its pathway. Arrows are two-way because the pipeline did not curate directions.

- FADH2 + (2E)-5-methylhexa-2,4-dienoyl-CoA <=> 5-methylhex-4-enoyl-CoA + FAD in the intracellular. R08092 (EC 1.3.99.-), encoded by M446_0233 or M446_2476 or M446_3936. KEGG R08092.
- H2O + (2E)-5-methylhexa-2,4-dienoyl-CoA <=> 3-hydroxy-5-methylhex-4-enoyl-CoA in the intracellular. 3-hydroxy-5-methylhex-4-enoyl-CoA hydro-lyase (EC 4.2.1.-, 4.2.1.17), encoded by M446_3281 or M446_4606 or M446_6833. KEGG R08093.
- H(+) + NADH(2-) + 5-methyl-3-oxo-4-hexenoyl-CoA <=> 3-hydroxy-5-methylhex-4-enoyl-CoA + NAD(+) in the intracellular. 3-hydroxy-5-methylhex-4-enoyl-CoA:NAD+ oxidoreductase (EC 1.1.1.35), encoded by M446_3281. KEGG R08094.
- H2O + (R)-(+)-citronellal + NAD(+) <=> H(+) + H(+) + NADH(2-) + citronellate in the intracellular. R08087 (EC 1.2.1.-), encoded by M446_2373. KEGG R08087.
- H2O + (S)-(-)-citronellal + NAD(+) <=> H(+) + H(+) + NADH(2-) + citronellate in the intracellular. R08096 (EC 1.2.1.-), encoded by M446_2373. KEGG R08096.
- (R)-(+)-citronellol + NAD(+) <=> H(+) + NADH(2-) + (R)-(+)-citronellal in the intracellular. alcohol dehydrogenase [NAD(P)+] (EC 1.1.1.-), encoded by M446_2373. KEGG R10125.
- H(+) + (R)-(+)-citronellal + NADPH <=> NADP(+) + (R)-(+)-citronellol in the intracellular. R08084 (EC 1.1.1.183), encoded by M446_2373. KEGG R08084.
- H(+) + NADH(2-) + (S)-(-)-citronellal <=> NAD(+) + (S)-(-)-citronellol in the intracellular. alcohol dehydrogenase [NAD(P)+] (EC 1.1.1.-), encoded by M446_2373. KEGG R10126.
- 4 H(+) + acetate + 7-methyl-3-oxooct-6-enoyl-CoA OK <=> 4 H(+) + 3-hydroxy-3-(4-methylpent-3-en-1-yl)glutaryl-CoA(5-) in the intracellular. 3-hydroxy-3-(4-methylpent-3-en-1-yl)glutaryl-CoA acetate-lyase (7-methyl-3-oxooct-6-enoyl-CoA-forming) (EC 4.1.3.26, 4.1.3.4), encoded by M446_1232 or M446_1922 or M446_5092. KEGG R08090.